CP076683 (sDiegoMart/coralme): Membrane Lipid Metabolism
Organism: an organism or community that the file does not name
40 reactions and 24 genes.
The model file names no subsystems; reactions are grouped by the subsystem or pathway that their identifiers have in BiGG, VMH, KEGG or MetaCyc, so a group may be only a fragment of its pathway.

reaction | equation | compartment | EC | gene rule | PMID
ACOAD2f: Acyl-CoA dehydrogenase (hexanoyl-CoA) | FAD + Hexanoyl-CoA (n-C6:0CoA) ⇌ FADH2 + Trans-Hex-2-enoyl-CoA | cytosol | 1.3.99.3, 1.3.8.1, 1.3.99.- | G_PA14_31540 or G_PA14_27730 or G_PA14_68510 or G_PA14_66350 | -
ECOAH2: 3-hydroxyacyl-CoA dehydratase (3-hydroxyhexanoyl-CoA) | (S)-3-Hydroxyhexanoyl-CoA ⇌ H2O + Trans-Hex-2-enoyl-CoA | cytosol | 4.2.1.17, 4.2.1.74, 1.1.1.35, 5.1.2.3, 5.3.3.8 | G_PA14_25080 or G_PA14_68530 or G_PA14_54640 or G_PA14_41950 | -
ACOAD3f: Acyl-CoA dehydrogenase (octanoyl-CoA) | FAD + Octanoyl-CoA (n-C8:0CoA) ⇌ FADH2 + Trans-Oct-2-enoyl-CoA | cytosol | 1.3.3.6, 1.3.8.7, 1.3.8.8, 1.3.99.-, 1.3.99.3 | G_PA14_27730 or G_PA14_68510 | -
ECOAH3: 3-hydroxyacyl-CoA dehydratase (3-hydroxyoctanoyl-CoA) | (S)-3-Hydroxyoctanoyl-CoA ⇌ H2O + Trans-Oct-2-enoyl-CoA | cytosol | 4.2.1.17, 4.2.1.74, 1.1.1.35, 5.1.2.3, 5.3.3.8 | G_PA14_25080 or G_PA14_68530 or G_PA14_54640 or G_PA14_41950 | -
ACOAD5f: Acyl-CoA dehydrogenase (dodecanoyl-CoA) | FAD + Dodecanoyl-CoA (n-C12:0CoA) → FADH2 + Trans-Dodec-2-enoyl-CoA | cytosol | 1.3.3.6, 1.3.8.7, 1.3.8.8, 1.3.99.-, 1.3.99.3 | G_PA14_27730 or G_PA14_68510 or G_PA14_31580 | -
ECOAH5: 3-hydroxyacyl-CoA dehydratase (3-hydroxydodecanoyl-CoA) | (S)-3-Hydroxydodecanoyl-CoA ⇌ H2O + Trans-Dodec-2-enoyl-CoA | cytosol | 4.2.1.17, 4.2.1.74, 1.1.1.35, 5.1.2.3, 5.3.3.8 | G_PA14_25080 or G_PA14_68530 or G_PA14_54640 or G_PA14_41950 | -
ACOAD6f: Acyl-CoA dehydrogenase (tetradecanoyl-CoA) | FAD + Tetradecanoyl-CoA (n-C14:0CoA) ⇌ FADH2 + Trans-Tetradec-2-enoyl-CoA | cytosol | 1.3.3.6, 1.3.8.7, 1.3.8.8, 1.3.8.9, 1.3.99.-, 1.3.99.3 | G_PA14_27730 or G_PA14_68510 or G_PA14_31580 | -
CTECOAI6: 3-cis-2-trans-enoyl-CoA isomerase | Tetradecenoyl-CoA (n-C14:1CoA) ⇌ Trans-Tetradec-2-enoyl-CoA | cytosol | 5.3.3.8, 1.1.1.35, 4.2.1.17, 5.1.2.3 | G_PA14_25080 | -
ECOAH6: 3-hydroxyacyl-CoA dehydratase (3-hydroxytetradecanoyl-CoA) | (S)-3-Hydroxytetradecanoyl-CoA ⇌ H2O + Trans-Tetradec-2-enoyl-CoA | cytosol | 4.2.1.17, 4.2.1.74, 1.1.1.35, 5.1.2.3, 5.3.3.8 | G_PA14_25080 or G_PA14_68530 or G_PA14_54640 or G_PA14_41950 | -
ACOAD8f: Acyl-CoA dehydrogenase (octadecanoyl-CoA) | FAD + Stearoyl-CoA (n-C18:0CoA) ⇌ FADH2 + Trans-Octadec-2-enoyl-CoA | cytosol | 1.3.99.- | G_PA14_27730 or G_PA14_06600 | -
CTECOAI8: 3-cis-2-trans-enoyl-CoA isomerase | Octadecenoyl-CoA (n-C18:1CoA) ⇌ Trans-Octadec-2-enoyl-CoA | cytosol | 5.3.3.8, 1.1.1.35, 4.2.1.17, 5.1.2.3 | G_PA14_25080 | -
ECOAH8: 3-hydroxyacyl-CoA dehydratase (3-hydroxyoctadecanoyl-CoA) | (S)-3-Hydroxyoctadecanoyl-CoA ⇌ H2O + Trans-Octadec-2-enoyl-CoA | cytosol | 4.2.1.134, 4.2.1.17, 1.1.1.35, 5.1.2.3, 5.3.3.8 | G_PA14_25080 or G_PA14_68530 or G_PA14_54640 or G_PA14_41950 | -
CTECOAI7: 3-cis-2-trans-enoyl-CoA isomerase | Hexadecenoyl-CoA (n-C16:1CoA) ⇌ Trans-Hexadec-2-enoyl-CoA | cytosol | 5.3.3.8, 1.1.1.35, 4.2.1.17, 5.1.2.3 | G_PA14_25080 | -
ACOAD7f: Acyl-CoA dehydrogenase (hexadecanoyl-CoA) | Palmitoyl-CoA (n-C16:0CoA) + FAD ⇌ FADH2 + Trans-Hexadec-2-enoyl-CoA | cytosol | 1.3.3.6, 1.3.8.7, 1.3.8.8, 1.3.8.9, 1.3.99.-, 1.3.99.3 | G_PA14_27730 or G_PA14_06600 | -
ECOAH7: 3-hydroxyacyl-CoA dehydratase (3-hydroxyhexadecanoyl-CoA) | (S)-3-Hydroxyhexadecanoyl-CoA ⇌ H2O + Trans-Hexadec-2-enoyl-CoA | cytosol | 4.2.1.17, 4.2.1.74, 1.1.1.35, 5.1.2.3, 5.3.3.8 | G_PA14_25080 or G_PA14_68530 or G_PA14_54640 or G_PA14_41950 | -
ECOAH1: 3-hydroxyacyl-CoA dehydratase (3-hydroxybutanoyl-CoA) | (S)-3-Hydroxybutanoyl-CoA ⇌ H2O + Crotonoyl-CoA | cytosol | 4.2.1.150, 4.2.1.17, 4.2.1.55, 1.1.1.35, 5.1.2.3, 5.3.3.8 | G_PA14_25080 or G_PA14_68530 or G_PA14_54640 or G_PA14_41950 | -
ACOAD1f: Acyl-CoA dehydrogenase (butanoyl-CoA) | FAD + Butanoyl-CoA ⇌ FADH2 + Crotonoyl-CoA | cytosol | 1.3.3.6, 1.3.8.1, 1.3.8.7, 1.3.99.-, 1.3.99.3 | G_PA14_27730 or G_PA14_31540 or G_PA14_66350 | -
ECOAH4: 3-hydroxyacyl-CoA dehydratase (3-hydroxydecanoyl-CoA) | (S)-3-Hydroxydecanoyl-CoA ⇌ H2O + Trans-Dec-2-enoyl-CoA | cytosol | 4.2.1.17, 4.2.1.74, 1.1.1.35, 5.1.2.3, 5.3.3.8 | G_PA14_25080 or G_PA14_68530 or G_PA14_54640 or G_PA14_41950 | -
ACOAD4f: Acyl-CoA dehydrogenase (decanoyl-CoA) | FAD + Decanoyl-CoA (n-C10:0CoA) ⇌ FADH2 + Trans-Dec-2-enoyl-CoA | cytosol | 1.3.99.3, 1.3.8.7, 1.3.99.- | G_PA14_27730 or G_PA14_68510 or G_PA14_31580 | -
HACD8i: 3-hydroxyacyl-CoA dehydrogenase (3-oxooctadecanoyl-CoA) | NAD+ + (S)-3-Hydroxyoctadecanoyl-CoA → H+ + NADH + 3-Oxooctadecanoyl-CoA | cytosol | 1.1.1.35, 4.2.1.17, 5.1.2.3, 5.3.3.8 | G_PA14_25080 or G_PA14_68530 | -
ACACT8r: Acetyl-CoA acyltransferase (hexadecanoyl-CoA), (r) | CoA + 3-Oxooctadecanoyl-CoA ⇌ Palmitoyl-CoA (n-C16:0CoA) + Acetyl-CoA | cytosol | 2.3.1.16 | G_PA14_25090 | -
ACACT1r: Acetyl-CoA C-acetyltransferase | 2 Acetyl-CoA ⇌ CoA + Acetoacetyl-CoA | cytosol | 2.3.1.9, 2.3.1.16 | G_PA14_19430 or G_PA14_38630 or G_PA14_31530 | -
ACACT2r: Acetyl-CoA C-acyltransferase (butanoyl-CoA) (r) | Acetyl-CoA + Butanoyl-CoA ⇌ CoA + 3-Oxohexanoyl-CoA | cytosol | 2.3.1.16, 2.3.1.9 | G_PA14_19430 or G_PA14_25090 or G_PA14_31530 | -
ACACT3r: Acetyl-CoA C-acyltransferase (hexanoyl-CoA) (r) | Acetyl-CoA + Hexanoyl-CoA (n-C6:0CoA) ⇌ CoA + 3-Oxooctanoyl-CoA | cytosol | 2.3.1.9, 2.3.1.16 | G_PA14_25090 | -
ACACT4r: Acetyl-CoA C-acyltransferase (octanoyl-CoA) (r) | Acetyl-CoA + Octanoyl-CoA (n-C8:0CoA) ⇌ CoA + 3-Oxodecanoyl-CoA | cytosol | 2.3.1.16, 2.3.1.9 | G_PA14_25090 | -
ACACT7r: Acetyl-CoA C-acyltransferase (tetradecanoyl-CoA) (r) | Acetyl-CoA + Tetradecanoyl-CoA (n-C14:0CoA) ⇌ CoA + 3-Oxohexadecanoyl-CoA | cytosol | 2.3.1.155, 2.3.1.16, 2.3.1.9 | G_PA14_25090 | -
ACCOAC: Acetyl-CoA carboxylase | ATP + Bicarbonate + Acetyl-CoA → ADP + Phosphate + H+ + Malonyl-CoA | cytosol | 6.4.1.2, 6.3.4.14 | G_PA14_17270 and G_PA14_64100 and G_PA14_64110 and G_PA14_23860 | -
MCOATA: Malonyl-CoA-ACP transacylase | Acyl carrier protein + Malonyl-CoA ⇌ CoA + Malonyl-[acyl-carrier protein] | cytosol | 2.3.1.-, 2.3.1.0, 2.3.1.39, 2.3.1.85, 2.3.1.86 | (G_PA14_02620 and G_PA14_25670) or (G_PA14_25670 and G_PA14_25650) | -
KAS14: Beta-ketoacyl-ACP synthase | H+ + Malonyl-[acyl-carrier protein] + Acetyl-ACP → CO2 + Acyl carrier protein + Acetoacetyl-ACP | cytosol | 2.3.1.-, 2.3.1.179, 2.3.1.180, 2.3.1.41, 2.3.1.85, 2.3.1.86 | G_PA14_25690 or G_PA14_43690 | -
ACOATA: Acetyl-CoA ACP transacylase | Acyl carrier protein + Acetyl-CoA ⇌ CoA + Acetyl-ACP | cytosol | 2.3.1.-, 2.3.1.179, 2.3.1.180, 2.3.1.38, 2.3.1.41, 2.3.1.85, 2.3.1.86 | G_PA14_25670 and G_PA14_43690 | -
KAS15: Beta-ketoacyl-ACP synthase (2) | H+ + Malonyl-[acyl-carrier protein] + Acetyl-CoA → CoA + CO2 + Acetoacetyl-ACP | cytosol | 2.3.1.180, 2.3.1.207 | G_PA14_21540 | -
ACACT6r: Acetyl-CoA C-acyltransferase (dodecanoyl-CoA) (r) | Acetyl-CoA + Dodecanoyl-CoA (n-C12:0CoA) ⇌ CoA + 3-Oxotetradecanoyl-CoA | cytosol | 2.3.1.16, 2.3.1.9 | G_PA14_25090 | -
HACD5i: 3-hydroxyacyl-CoA dehydrogenase (3-oxododecanoyl-CoA) | NAD+ + (S)-3-Hydroxydodecanoyl-CoA → H+ + NADH + 3-Oxododecanoyl-CoA | cytosol | 1.1.1.211, 1.1.1.35, 4.2.1.17, 5.1.2.3, 5.3.3.8 | G_PA14_25080 or G_PA14_68530 | -
ACACT5r: Acetyl-CoA C-acyltransferase (decanoyl-CoA) (r) | CoA + 3-Oxododecanoyl-CoA → Acetyl-CoA + Decanoyl-CoA (n-C10:0CoA) | cytosol | 2.3.1.9, 2.3.1.16 | G_PA14_25090 | -
HACD1i: 3-hydroxyacyl-CoA dehydrogenase (acetoacetyl-CoA) | NAD+ + (S)-3-Hydroxybutanoyl-CoA → H+ + NADH + Acetoacetyl-CoA | cytosol | 1.1.1.35, 4.2.1.17, 5.1.2.3, 5.3.3.8 | G_PA14_25080 or G_PA14_68530 | -
HACD2i: 3-hydroxyacyl-CoA dehydrogenase (3-oxohexanoyl-CoA) | NAD+ + (S)-3-Hydroxyhexanoyl-CoA → H+ + NADH + 3-Oxohexanoyl-CoA | cytosol | 1.1.1.211, 1.1.1.35, 4.2.1.17, 5.1.2.3, 5.3.3.8 | G_PA14_25080 or G_PA14_68530 | -
HACD3i: 3-hydroxyacyl-CoA dehydrogenase (3-oxooctanoyl-CoA) | NAD+ + (S)-3-Hydroxyoctanoyl-CoA → H+ + NADH + 3-Oxooctanoyl-CoA | cytosol | 1.1.1.211, 1.1.1.35, 4.2.1.17, 5.1.2.3, 5.3.3.8 | G_PA14_25080 or G_PA14_68530 | -
HACD4i: 3-hydroxyacyl-CoA dehydrogenase (3-oxodecanoyl-CoA) | NAD+ + (S)-3-Hydroxydecanoyl-CoA → H+ + NADH + 3-Oxodecanoyl-CoA | cytosol | 1.1.1.211, 1.1.1.35, 4.2.1.17, 5.1.2.3, 5.3.3.8 | G_PA14_25080 or G_PA14_68530 | -
HACD6i: 3-hydroxyacyl-CoA dehydrogenase (3-oxotetradecanoyl-CoA) | NAD+ + (S)-3-Hydroxytetradecanoyl-CoA → H+ + NADH + 3-Oxotetradecanoyl-CoA | cytosol | 1.1.1.211, 1.1.1.35, 4.2.1.17, 5.1.2.3, 5.3.3.8 | G_PA14_25080 or G_PA14_68530 | -
HACD7i: 3-hydroxyacyl-CoA dehydrogenase (3-oxohexadecanoyl-CoA) | NAD+ + (S)-3-Hydroxyhexadecanoyl-CoA → H+ + NADH + 3-Oxohexadecanoyl-CoA | cytosol | 1.1.1.211, 1.1.1.35, 4.2.1.17, 5.1.2.3, 5.3.3.8 | G_PA14_25080 or G_PA14_68530 | -

Genes: G_PA14_19430, G_PA14_38630, G_PA14_31530, G_PA14_25090, G_PA14_17270, G_PA14_64100, G_PA14_64110, G_PA14_23860, G_PA14_31540, G_PA14_27730, G_PA14_68510, G_PA14_66350, G_PA14_31580, G_PA14_06600, G_PA14_25670, G_PA14_43690, G_PA14_25080, G_PA14_68530, G_PA14_54640, G_PA14_41950, G_PA14_25690, G_PA14_21540, G_PA14_02620, G_PA14_25650